Arginine biosynthesis in Yarrowia lipolytica
Subsystem of v4.1.2 (Halion1/dFBA-Y.lipo), a genome-scale metabolic model of Yarrowia lipolytica. It holds 22 reactions and 15 genes.

1. acetylglutamate kinase (y000115), EC 1.2.1.38, 2.7.2.8
   ATP + N-acetyl-L-glutamate -> ADP + N-acetyl-L-gamma-glutamyl phosphate  (mitochondrion)
   Genes: YALI0B17666g
   Note: Reaction included due to orthology and bidirectional BLAST with S. cerevisiae gene, added by getModelFromHomology

2. N-acetyl-g-glutamyl-phosphate reductase (y000759), EC 1.2.1.38, 2.7.2.8
   H+ + N-acetyl-L-gamma-glutamyl phosphate + NADPH -> 2-acetamido-5-oxopentanoate + NADP(+) + phosphate  (mitochondrion)
   Genes: YALI0B17666g
   Note: Reaction included due to orthology and bidirectional BLAST with S. cerevisiae gene, added by getModelFromHomology

3. acteylornithine transaminase (y000118), EC 2.6.1.11
   2-acetamido-5-oxopentanoate + L-glutamate -> 2-oxoglutarate + N(2)-acetyl-L-ornithine  (mitochondrion)
   Genes: YALI0D22847g
   Note: Reaction included due to orthology and bidirectional BLAST with S. cerevisiae gene, added by getModelFromHomology

4. L-alanine transaminase (y000674), EC 2.6.1.2
   2-oxoglutarate + L-alanine <-> L-glutamate + pyruvate  (mitochondrion)
   Genes: YALI0D06325g
   Note: Reaction included due to orthology and bidirectional BLAST with S. cerevisiae gene, added by getModelFromHomology

5. aspartate transaminase (y000217), EC 2.6.1.1
   L-glutamate + oxaloacetate -> 2-oxoglutarate + L-aspartate  (mitochondrion)
   Genes: YALI0B02178g or YALI0F29337g
   Evidence: PMID 1482685
   Note: Reaction included due to orthology with S. cerevisiae gene

6. L-erythro-4-hydroxyglutamate:2-oxoglutarate aminotransferase (y000682), EC 2.6.1.1
   2-oxoglutarate + erythro-4-hydroxy-L-glutamic acid -> L-glutamate + 4-hydroxy-2-oxoglutarate  (mitochondrion)
   Genes: YALI0B02178g or YALI0F29337g
   Note: Reaction included due to orthology with S. cerevisiae gene

7. N-acteylglutamate synthase (y000761), EC 2.3.1.1, 2.3.1.35
   acetyl-CoA + L-glutamate -> coenzyme A + H+ + N-acetyl-L-glutamate  (mitochondrion)
   Genes: YALI0E13057g
   Note: Reaction included due to bidirectional BLAST with S. cerevisiae gene, added by getModelFromHomology

8. ornithine transacetylase (y000818), EC 2.3.1.1, 2.3.1.35
   L-glutamate + N(2)-acetyl-L-ornithine -> N-acetyl-L-glutamate + ornithine  (mitochondrion)
   Genes: YALI0E13057g
   Note: Reaction included due to bidirectional BLAST with S. cerevisiae gene, added by getModelFromHomology

9. allophanate hydrolase (y000191), EC 3.5.1.54, 6.3.4.6
   3 H+ + H2O + urea-1-carboxylic acid -> 2 ammonium + 2 carbon dioxide  (cytoplasm)
   Genes: YALI0B14619g or YALI0E07271g or YALI0E35156g

10. arginase (y000206), EC 3.5.3.1
   H2O + L-arginine -> ornithine + urea  (cytoplasm)
   Genes: YALI0E07535g
   Note: Reaction included due to orthology and bidirectional BLAST with S. cerevisiae gene, added by getModelFromHomology

11. ornithine carbamoyltransferase (y000816), EC 2.1.3.3
   carbamoyl phosphate + ornithine -> H+ + L-citrulline + phosphate  (cytoplasm)
   Genes: YALI0D14894g
   Note: Reaction included due to orthology and bidirectional BLAST with S. cerevisiae gene, added by getModelFromHomology

12. argininosuccinate synthase (y000208), EC 6.3.4.5
   ATP + L-aspartate + L-citrulline <-> (N(omega)-L-arginino)succinic acid + AMP + diphosphate + H+  (cytoplasm)
   Evidence: PMID 35347
   Note: Identified by MENECO to produce biomass components

13. argininosuccinate lyase (y000207), EC 4.3.2.1
   (N(omega)-L-arginino)succinic acid <-> fumarate + L-arginine  (cytoplasm)
   Genes: YALI0D26367g
   Note: Reaction included due to orthology and bidirectional BLAST with S. cerevisiae gene, added by getModelFromHomology

14. urea carboxylase (y001075), EC 3.5.1.54, 6.3.4.6
   ATP + bicarbonate + urea -> ADP + H+ + phosphate + urea-1-carboxylic acid  (cytoplasm)
   Genes: YALI0B14619g or YALI0E07271g or YALI0E35156g

15. aspartate transaminase (y000216), EC 2.6.1.1
   2-oxoglutarate + L-aspartate <-> L-glutamate + oxaloacetate  (cytoplasm)
   Genes: YALI0B02178g or YALI0F29337g
   Evidence: PMID 1859361
   Note: Reaction included due to bidirectional BLAST with S. cerevisiae gene, added by getModelFromHomology

16. glutamate dehydrogenase (NAD) (y000470), EC 1.4.1.2
   H2O + L-glutamate + NAD -> 2-oxoglutarate + ammonium + H+ + NADH  (cytoplasm)
   Genes: YALI0E09603g
   Evidence: PMID 14554197
   Note: Reaction included due to orthology and bidirectional BLAST with S. cerevisiae gene, added by getModelFromHomology

17. glutamate dehydrogenase (NADP) (y000471), EC 1.4.1.4
   2-oxoglutarate + ammonium + H+ + NADPH -> H2O + L-glutamate + NADP(+)  (cytoplasm)
   Genes: YALI0F17820g
   Note: Reaction included due to orthology and bidirectional BLAST with S. cerevisiae gene, added by getModelFromHomology

18. glutamine synthetase (y000476), EC 6.3.1.2
   ammonium + ATP + L-glutamate -> ADP + H+ + L-glutamine + phosphate  (cytoplasm)
   Genes: YALI0F00506g
   Evidence: PMID 9611819
   Note: Reaction included due to bidirectional BLAST with S. cerevisiae gene, added by getModelFromHomology

19. L-erythro-4-hydroxyglutamate:2-oxoglutarate aminotransferase (y000681), EC 2.6.1.1
   2-oxoglutarate + erythro-4-hydroxy-L-glutamic acid -> L-glutamate + 4-hydroxy-2-oxoglutarate  (cytoplasm)
   Genes: YALI0B02178g or YALI0F29337g
   Note: Reaction included due to bidirectional BLAST with S. cerevisiae gene, added by getModelFromHomology

20. aspartate transaminase (y000218), EC 2.6.1.1
   2-oxoglutarate + L-aspartate <-> L-glutamate + oxaloacetate  (peroxisome)
   Genes: YALI0B02178g or YALI0F29337g
   Evidence: PMID 9288922
   Note: Reaction included due to bidirectional BLAST with S. cerevisiae gene, added by getModelFromHomology

21. tyrosine transaminase (y001065), EC 2.6.1.1
   3-(4-hydroxyphenyl)pyruvate + L-glutamate -> 2-oxoglutarate + L-tyrosine  (peroxisome)
   Genes: YALI0B02178g or YALI0F29337g
   Note: Reaction included due to bidirectional BLAST with S. cerevisiae gene, added by getModelFromHomology

22. L-erythro-4-hydroxyglutamate:2-oxoglutarate aminotransferase (y000683), EC 2.6.1.1
   2-oxoglutarate + erythro-4-hydroxy-L-glutamic acid -> 4-hydroxy-2-oxoglutarate + L-glutamate  (peroxisome)
   Genes: YALI0B02178g or YALI0F29337g
   Note: Reaction included due to bidirectional BLAST with S. cerevisiae gene, added by getModelFromHomology